Transport, Outer Membrane Porin in Escherichia coli (genome 562.25386) (part 1 of 2)
Subsystem of BiGGr 562_25386, a genome-scale metabolic model of Escherichia coli (genome 562.25386). It holds 268 reactions and 9 genes.
The model file names no subsystems; reactions are grouped by the subsystem or pathway that their identifiers have in BiGG, VMH, KEGG or MetaCyc, so a group may be only a fragment of its pathway.

reaction | equation | compartment | EC | gene rule | PMID
meso-2,6-Diaminoheptanedioate transport via diffusion (extracellular to periplasm) | meso-2,6-diaminopimelic acid dizwitterion [extracellular space] ⇌ meso-2,6-diaminopimelic acid dizwitterion [periplasm] | several | - | DIDIGFBI_01811 or DIDIGFBI_02462 or DIDIGFBI_02940 or DIDIGFBI_03828 | -
3-hydroxycinnamic acid transport via diffusion (extracellular to periplasm) | trans-3-coumarate [extracellular space] ⇌ trans-3-coumarate [periplasm] | several | - | DIDIGFBI_01811 or DIDIGFBI_02462 or DIDIGFBI_02940 or DIDIGFBI_03828 | -
3-(3-hydroxyphenyl)propionate transport via diffusion (extracellular to periplasm) | 3-(3-hydroxyphenyl)propanoate [extracellular space] ⇌ 3-(3-hydroxyphenyl)propanoate [periplasm] | several | - | DIDIGFBI_02462 or DIDIGFBI_02940 or DIDIGFBI_03828 or DIDIGFBI_01811 | -
Acetate transport via diffusion (extracellular to periplasm) | acetate [extracellular space] ⇌ acetate [periplasm] | several | - | DIDIGFBI_01811 or DIDIGFBI_02462 or DIDIGFBI_02940 or DIDIGFBI_03828 | -
acetaldehyde transport via diffusion (extracellular to periplasm) | acetaldehyde [extracellular space] ⇌ acetaldehyde [periplasm] | several | - | DIDIGFBI_01811 or DIDIGFBI_02462 or DIDIGFBI_02940 or DIDIGFBI_03828 | -
N-acetyl-D-mannosamine transport via diffusion (extracellular to periplasm) | N-acetyl-D-mannosamine [extracellular space] ⇌ N-acetyl-D-mannosamine [periplasm] | several | - | DIDIGFBI_03828 or DIDIGFBI_01811 or DIDIGFBI_02462 or DIDIGFBI_02940 | -
L-glutamate transport via diffusion (extracellular to periplasm) | L-glutamate(1-) [extracellular space] ⇌ L-glutamate(1-) [periplasm] | several | - | DIDIGFBI_01811 or DIDIGFBI_02462 or DIDIGFBI_02940 or DIDIGFBI_03828 | -
Glycine transport via diffusion (extracellular to periplasm) | glycine [extracellular space] ⇌ glycine [periplasm] | several | - | DIDIGFBI_01811 or DIDIGFBI_02462 or DIDIGFBI_02940 or DIDIGFBI_03828 | -
Glyceraldehyde transport via diffusion (extracellular to periplasm) | D-glyceraldehyde [extracellular space] ⇌ D-glyceraldehyde [periplasm] | several | - | DIDIGFBI_01811 or DIDIGFBI_02462 or DIDIGFBI_02940 or DIDIGFBI_03828 | -
Glycine betaine transport via diffusion (extracellular to periplasm) | glycine betaine [extracellular space] ⇌ glycine betaine [periplasm] | several | - | DIDIGFBI_01811 or DIDIGFBI_02462 or DIDIGFBI_02940 or DIDIGFBI_03828 | -
glycerol transport via diffusion (extracellular to periplasm) | glycerol [extracellular space] ⇌ glycerol [periplasm] | several | - | DIDIGFBI_01811 or DIDIGFBI_02462 or DIDIGFBI_02940 or DIDIGFBI_03828 | -
Glycerol-3-phosphate transport via diffusion (extracellular to periplasm) | sn-glycerol 3-phosphate(2-) [extracellular space] ⇌ sn-glycerol 3-phosphate(2-) [periplasm] | several | - | DIDIGFBI_01811 or DIDIGFBI_02462 or DIDIGFBI_02940 or DIDIGFBI_03828 | -
glycolate transport via diffusion (extracellular to periplasm) | glycolate [extracellular space] ⇌ glycolate [periplasm] | several | - | DIDIGFBI_01811 or DIDIGFBI_02462 or DIDIGFBI_02940 or DIDIGFBI_03828 | -
GTP transport via diffusion (extracellular to periplasm) | GTP(4-) [extracellular space] ⇌ GTP(4-) [periplasm] | several | - | DIDIGFBI_02940 or DIDIGFBI_03828 or DIDIGFBI_01811 or DIDIGFBI_02462 | -
proton transport via diffusion (extracellular to periplasm) | hydron [extracellular space] ⇌ hydron [periplasm] | several | - | DIDIGFBI_01811 or DIDIGFBI_02462 or DIDIGFBI_02940 or DIDIGFBI_03828 | -
hydrogen transport via diffusion (extracellular to periplasm) | dihydrogen [extracellular space] ⇌ dihydrogen [periplasm] | several | - | DIDIGFBI_01811 or DIDIGFBI_02462 or DIDIGFBI_02940 or DIDIGFBI_03828 | -
H2O transport via diffusion (extracellular to periplasm) | H2O [extracellular space] ⇌ H2O [periplasm] | several | - | DIDIGFBI_00950 or DIDIGFBI_02828 or DIDIGFBI_02490 or DIDIGFBI_03828 or DIDIGFBI_01811 or DIDIGFBI_02940 or DIDIGFBI_02462 | -
1,5-Diaminopentane transport via diffusion (extracellular to periplasm) | cadaverine(2+) [extracellular space] ⇌ cadaverine(2+) [periplasm] | several | - | DIDIGFBI_01811 or DIDIGFBI_02462 or DIDIGFBI_02940 or DIDIGFBI_03828 | -
(S)-Propane-1,2-diol transport via diffusion (extracellular to periplasm) | (S)-propane-1,2-diol [extracellular space] ⇌ (S)-propane-1,2-diol [periplasm] | several | - | DIDIGFBI_01811 or DIDIGFBI_02462 or DIDIGFBI_02940 or DIDIGFBI_03828 | -
2-dehydro-3-deoxy-D-gluconate transport via diffusion (extracellular to periplasm) | 2-dehydro-3-deoxy-D-gluconate [extracellular space] ⇌ 2-dehydro-3-deoxy-D-gluconate [periplasm] | several | - | DIDIGFBI_01811 or DIDIGFBI_02462 or DIDIGFBI_02940 or DIDIGFBI_03828 | -
D-galacturonate transport via diffusion (extracellular to periplasm) | aldehydo-D-galacturonate [extracellular space] ⇌ aldehydo-D-galacturonate [periplasm] | several | - | DIDIGFBI_01811 or DIDIGFBI_02462 or DIDIGFBI_02940 or DIDIGFBI_03828 | -
D-galactose transport via diffusion (extracellular to periplasm) | alpha-D-galactose [extracellular space] ⇌ alpha-D-galactose [periplasm] | several | - | DIDIGFBI_01811 or DIDIGFBI_02462 or DIDIGFBI_02940 or DIDIGFBI_03828 | -
D-galactarte transport via diffusion (extracellular to periplasm) | galactarate(2-) [extracellular space] ⇌ galactarate(2-) [periplasm] | several | - | DIDIGFBI_01811 or DIDIGFBI_02462 or DIDIGFBI_02940 or DIDIGFBI_03828 | -
D-galactonate transport via diffusion (extracellular to periplasm) | D-galactonate [extracellular space] ⇌ D-galactonate [periplasm] | several | - | DIDIGFBI_01811 or DIDIGFBI_02462 or DIDIGFBI_02940 or DIDIGFBI_03828 | -
Galactitol transport via diffusion (extracellular to periplasm) | galactitol [extracellular space] ⇌ galactitol [periplasm] | several | - | DIDIGFBI_01811 or DIDIGFBI_02462 or DIDIGFBI_02940 or DIDIGFBI_03828 | -
D-glucosamine transport via diffusion (extracellular to periplasm) | 2-ammonio-2-deoxy-D-glucopyranose [extracellular space] ⇌ 2-ammonio-2-deoxy-D-glucopyranose [periplasm] | several | - | DIDIGFBI_01811 or DIDIGFBI_02462 or DIDIGFBI_02940 or DIDIGFBI_03828 | -
gamma-butyrobetaine transport via diffusion (extracellular to periplasm) | 4-(trimethylammonio)butanoate [extracellular space] ⇌ 4-(trimethylammonio)butanoate [periplasm] | several | - | DIDIGFBI_01811 or DIDIGFBI_02462 or DIDIGFBI_02940 or DIDIGFBI_03828 | -
Indole transport via diffusion (extracellular to periplasm) | 3H-indole [extracellular space] ⇌ 3H-indole [periplasm] | several | - | DIDIGFBI_01811 or DIDIGFBI_02462 or DIDIGFBI_02940 or DIDIGFBI_03828 | -
L-lactate transport via diffusion (extracellular to periplasm) | (S)-lactate [extracellular space] ⇌ (S)-lactate [periplasm] | several | - | DIDIGFBI_02462 or DIDIGFBI_02940 or DIDIGFBI_03828 or DIDIGFBI_01811 | -
L-histidine transport via diffusion (extracellular to periplasm) | L-histidine zwitterion [extracellular space] ⇌ L-histidine zwitterion [periplasm] | several | - | DIDIGFBI_01811 or DIDIGFBI_02462 or DIDIGFBI_02940 or DIDIGFBI_03828 | -
Hexanoate transport via diffusion (extracellular to periplasm) | hexanoate [extracellular space] ⇌ hexanoate [periplasm] | several | - | DIDIGFBI_01811 or DIDIGFBI_02462 or DIDIGFBI_02940 or DIDIGFBI_03828 | -
Hypoxanthine transport via diffusion (extracellular to periplasm) | hypoxanthine [extracellular space] ⇌ hypoxanthine [periplasm] | several | - | DIDIGFBI_03828 or DIDIGFBI_01811 or DIDIGFBI_02462 or DIDIGFBI_02940 | -
L-idonate transport via diffusion (extracellular to periplasm) | L-idonate [extracellular space] ⇌ L-idonate [periplasm] | several | - | DIDIGFBI_01811 or DIDIGFBI_02462 or DIDIGFBI_02940 or DIDIGFBI_03828 | -
L-isoleucine transport via diffusion (extracellular to periplasm) | L-isoleucine zwitterion [extracellular space] ⇌ L-isoleucine zwitterion [periplasm] | several | - | DIDIGFBI_01811 or DIDIGFBI_02462 or DIDIGFBI_02940 or DIDIGFBI_03828 | -
inositol transport via diffusion (extracellular to periplasm) | myo-inositol [extracellular space] ⇌ myo-inositol [periplasm] | several | - | DIDIGFBI_01811 or DIDIGFBI_02462 or DIDIGFBI_02940 or DIDIGFBI_03828 | -
potassium transport via diffusion (extracellular to periplasm) | potassium(1+) [extracellular space] ⇌ potassium(1+) [periplasm] | several | - | DIDIGFBI_01811 or DIDIGFBI_02462 or DIDIGFBI_02940 or DIDIGFBI_03828 | -
D-glucarate transport via diffusion (extracellular to periplasm) | D-glucarate(2-) [extracellular space] ⇌ D-glucarate(2-) [periplasm] | several | - | DIDIGFBI_01811 or DIDIGFBI_02462 or DIDIGFBI_02940 or DIDIGFBI_03828 | -
D-gluconate transport via diffusion (extracellular to periplasm) | D-gluconate [extracellular space] ⇌ D-gluconate [periplasm] | several | - | DIDIGFBI_01811 or DIDIGFBI_02462 or DIDIGFBI_02940 or DIDIGFBI_03828 | -
D-glucuronat transport via diffusion (extracellular to periplasm) | D-glucopyranuronate [extracellular space] ⇌ D-glucopyranuronate [periplasm] | several | - | DIDIGFBI_01811 or DIDIGFBI_02462 or DIDIGFBI_02940 or DIDIGFBI_03828 | -
L-glutamine transport via diffusion (extracellular to periplasm) | L-glutamine [extracellular space] ⇌ L-glutamine [periplasm] | several | - | DIDIGFBI_02462 or DIDIGFBI_02940 or DIDIGFBI_03828 or DIDIGFBI_01811 | -
oxygen transport via diffusion (extracellular to periplasm) | dioxygen [extracellular space] ⇌ dioxygen [periplasm] | several | - | DIDIGFBI_01811 or DIDIGFBI_02462 or DIDIGFBI_02940 or DIDIGFBI_03828 | -
Octanoate transport via diffusion (extracellular to periplasm) | octanoate [extracellular space] ⇌ octanoate [periplasm] | several | - | DIDIGFBI_01811 or DIDIGFBI_02462 or DIDIGFBI_02940 or DIDIGFBI_03828 | -
D-lactate transport via diffusion (extracellular to periplasm) | (R)-lactate [extracellular space] ⇌ (R)-lactate [periplasm] | several | - | DIDIGFBI_01811 or DIDIGFBI_02462 or DIDIGFBI_02940 or DIDIGFBI_03828 | -
ornithine transport via diffusion (extracellular to periplasm) | L-ornithinium(1+) [extracellular space] ⇌ L-ornithinium(1+) [periplasm] | several | - | DIDIGFBI_01811 or DIDIGFBI_02462 or DIDIGFBI_02940 or DIDIGFBI_03828 | -
fructoselysine transporter via diffusion (extracellular) | fructosyllysine(1+) [extracellular space] ⇌ fructosyllysine(1+) [periplasm] | several | - | DIDIGFBI_01811 or DIDIGFBI_02462 or DIDIGFBI_02940 or DIDIGFBI_03828 | -
glucose transport via diffusion (extracellular to periplasm) | D-glucopyranose [extracellular space] → D-glucopyranose [periplasm] | several | - | DIDIGFBI_01130 | -
L-aspartate transport via diffusion (extracellular to periplasm) | L-aspartate(1-) [extracellular space] ⇌ L-aspartate(1-) [periplasm] | several | - | DIDIGFBI_01811 or DIDIGFBI_02462 or DIDIGFBI_02940 or DIDIGFBI_03828 | -
L-phenylalanine transport via diffusion (extracellular to periplasm) | L-phenylalanine zwitterion [extracellular space] ⇌ L-phenylalanine zwitterion [periplasm] | several | - | DIDIGFBI_01811 or DIDIGFBI_02462 or DIDIGFBI_02940 or DIDIGFBI_03828 | -
phosphate transport via diffusion (extracellular to periplasm) | phosphate [extracellular space] ⇌ phosphate [periplasm] | several | - | DIDIGFBI_01811 or DIDIGFBI_02462 or DIDIGFBI_02940 or DIDIGFBI_03828 | -
L-rhamnose transport via diffusion (extracellular to periplasm) | L-rhamnopyranose [extracellular space] ⇌ L-rhamnopyranose [periplasm] | several | - | DIDIGFBI_01811 or DIDIGFBI_03828 or DIDIGFBI_02462 or DIDIGFBI_02940 | -
Lactose transport via diffusion (extracellular to periplasm) | lactose [extracellular space] ⇌ lactose [periplasm] | several | - | DIDIGFBI_01811 or DIDIGFBI_02462 or DIDIGFBI_02940 or DIDIGFBI_03828 | -
L-leucine transport via diffusion (extracellular to periplasm) | L-leucine zwitterion [extracellular space] ⇌ L-leucine zwitterion [periplasm] | several | - | DIDIGFBI_01811 or DIDIGFBI_02462 or DIDIGFBI_02940 or DIDIGFBI_03828 | -
L-lysine transport via diffusion (extracellular to periplasm) | L-lysinium(1+) [extracellular space] ⇌ L-lysinium(1+) [periplasm] | several | - | DIDIGFBI_01811 or DIDIGFBI_02462 or DIDIGFBI_02940 or DIDIGFBI_03828 | -
L-Lyxose transport via diffusion (extracellular to periplasm) | L-lyxopyranose [extracellular space] ⇌ L-lyxopyranose [periplasm] | several | - | DIDIGFBI_01811 or DIDIGFBI_02462 or DIDIGFBI_02940 or DIDIGFBI_03828 | -
D-mannose transport via diffusion (extracellular to periplasm) | D-mannopyranose [extracellular space] ⇌ D-mannopyranose [periplasm] | several | - | DIDIGFBI_01811 or DIDIGFBI_02462 or DIDIGFBI_02940 or DIDIGFBI_03828 | -
Mannose 6-phosphate transport via diffusion (extracellular to periplasm) | alpha-D-mannose 6-phosphate(2-) [extracellular space] ⇌ alpha-D-mannose 6-phosphate(2-) [periplasm] | several | - | DIDIGFBI_03828 or DIDIGFBI_01811 or DIDIGFBI_02462 or DIDIGFBI_02940 | -
melibiose transport via diffusion (extracellular to periplasm) | melibiose [extracellular space] ⇌ melibiose [periplasm] | several | - | DIDIGFBI_01811 or DIDIGFBI_02462 or DIDIGFBI_02940 or DIDIGFBI_03828 | -
Dimethyl sulfoxide transport via diffusion (extracellular to periplasm) | dimethyl sulfoxide [extracellular space] ⇌ dimethyl sulfoxide [periplasm] | several | - | DIDIGFBI_01811 or DIDIGFBI_02462 or DIDIGFBI_02940 or DIDIGFBI_03828 | -
D-fructose transport via diffusion (extracellular to periplasm) | beta-D-fructofuranose [extracellular space] ⇌ beta-D-fructofuranose [periplasm] | several | - | DIDIGFBI_01811 or DIDIGFBI_02462 or DIDIGFBI_02940 or DIDIGFBI_03828 | -
L-fucose transport via diffusion (extracellular to periplasm) | alpha-L-fucose [extracellular space] ⇌ alpha-L-fucose [periplasm] | several | - | DIDIGFBI_01811 or DIDIGFBI_02462 or DIDIGFBI_02940 or DIDIGFBI_03828 | -
Fumarate transport via diffusion (extracellular to periplasm) | fumarate(2-) [extracellular space] ⇌ fumarate(2-) [periplasm] | several | - | DIDIGFBI_01811 or DIDIGFBI_02462 or DIDIGFBI_02940 or DIDIGFBI_03828 | -
iron (II) transport via diffusion (extracellular to periplasm) | iron(2+) [extracellular space] ⇌ iron(2+) [periplasm] | several | - | DIDIGFBI_02940 or DIDIGFBI_03828 or DIDIGFBI_01811 or DIDIGFBI_02462 | -
NMN transport via diffusion (extracellular to periplasm) | NMN(-) [extracellular space] ⇌ NMN(-) [periplasm] | several | - | DIDIGFBI_01811 or DIDIGFBI_02462 or DIDIGFBI_02940 or DIDIGFBI_03828 | -
nitrite transport via diffusion (extracellular to periplasm) | nitrite [extracellular space] ⇌ nitrite [periplasm] | several | - | DIDIGFBI_01811 or DIDIGFBI_02462 or DIDIGFBI_02940 or DIDIGFBI_03828 | -
23cAMP transport via diffusion (extracellular to periplasm) | 2',3'-cyclic AMP(1-) [extracellular space] ⇌ 2',3'-cyclic AMP(1-) [periplasm] | several | - | DIDIGFBI_01811 or DIDIGFBI_02462 or DIDIGFBI_02940 or DIDIGFBI_03828 | -
23cCMP transport via diffusion (extracellular to periplasm) | 2',3'-cyclic CMP(1-) [extracellular space] ⇌ 2',3'-cyclic CMP(1-) [periplasm] | several | - | DIDIGFBI_01811 or DIDIGFBI_02462 or DIDIGFBI_02940 or DIDIGFBI_03828 | -
23cUMP transport via diffusion (extracellular to periplasm) | 2',3'-cyclic UMP(1-) [extracellular space] ⇌ 2',3'-cyclic UMP(1-) [periplasm] | several | - | DIDIGFBI_01811 or DIDIGFBI_02462 or DIDIGFBI_02940 or DIDIGFBI_03828 | -
23cGMP transport via diffusion (extracellular to periplasm) | 2',3'-cyclic GMP(1-) [extracellular space] ⇌ 2',3'-cyclic GMP(1-) [periplasm] | several | - | DIDIGFBI_01811 or DIDIGFBI_02462 or DIDIGFBI_02940 or DIDIGFBI_03828 | -
3AMP transport via diffusion (extracellular to periplasm) | 3'-AMP(2-) [extracellular space] ⇌ 3'-AMP(2-) [periplasm] | several | - | DIDIGFBI_01811 or DIDIGFBI_02462 or DIDIGFBI_02940 or DIDIGFBI_03828 | -
3CMP transport via diffusion (extracellular to periplasm) | 3'-CMP(2-) [extracellular space] ⇌ 3'-CMP(2-) [periplasm] | several | - | DIDIGFBI_01811 or DIDIGFBI_02462 or DIDIGFBI_02940 or DIDIGFBI_03828 | -
GDP transport via diffusion (extracellular to periplasm) | GDP(3-) [extracellular space] ⇌ GDP(3-) [periplasm] | several | - | DIDIGFBI_02462 or DIDIGFBI_02940 or DIDIGFBI_03828 or DIDIGFBI_01811 | -
Trimethylamine transport via diffusion (extracellular to periplasm) | trimethylammonium [extracellular space] ⇌ trimethylammonium [periplasm] | several | - | DIDIGFBI_01811 or DIDIGFBI_02462 or DIDIGFBI_02940 or DIDIGFBI_03828 | -
Trimethylamine N-oxide transport via diffusion (extracellular to periplasm) | trimethylamine N-oxide [extracellular space] ⇌ trimethylamine N-oxide [periplasm] | several | - | DIDIGFBI_01811 or DIDIGFBI_02462 or DIDIGFBI_02940 or DIDIGFBI_03828 | -
trehalose transport via diffusion (extracellular to periplasm) | alpha,alpha-trehalose [extracellular space] ⇌ alpha,alpha-trehalose [periplasm] | several | - | DIDIGFBI_01811 or DIDIGFBI_02462 or DIDIGFBI_02940 or DIDIGFBI_03828 | -
L-tryptophan transport via diffusion (extracellular to periplasm) | L-tryptophan zwitterion [extracellular space] ⇌ L-tryptophan zwitterion [periplasm] | several | - | DIDIGFBI_01811 or DIDIGFBI_02462 or DIDIGFBI_02940 or DIDIGFBI_03828 | -
Pantothenate transport via diffusion (extracellular to periplasm) | (R)-pantothenate [extracellular space] ⇌ (R)-pantothenate [periplasm] | several | - | DIDIGFBI_01811 or DIDIGFBI_02462 or DIDIGFBI_02940 or DIDIGFBI_03828 | -
L-tyrosine transport via diffusion (extracellular to periplasm) | L-tyrosine [extracellular space] ⇌ L-tyrosine [periplasm] | several | - | DIDIGFBI_01811 or DIDIGFBI_02462 or DIDIGFBI_02940 or DIDIGFBI_03828 | -
uracil transport via diffusion (extracellular to periplasm) | uracil [extracellular space] ⇌ uracil [periplasm] | several | - | DIDIGFBI_01811 or DIDIGFBI_02462 or DIDIGFBI_02940 or DIDIGFBI_03828 | -
Urea transport via diffusion (extracellular to periplasm) | carbamimidic acid [extracellular space] ⇌ carbamimidic acid [periplasm] | several | - | DIDIGFBI_01811 or DIDIGFBI_02462 or DIDIGFBI_02940 or DIDIGFBI_03828 | -
ethanesulfonate transport via diffusion (extracellular to periplasm) | ethanesulfonate [extracellular space] ⇌ ethanesulfonate [periplasm] | several | - | DIDIGFBI_01811 or DIDIGFBI_02462 or DIDIGFBI_02940 or DIDIGFBI_03828 | -
butanesulfonate transport via diffusion (extracellular to periplasm) | butane-1-sulfonate [extracellular space] ⇌ butane-1-sulfonate [periplasm] | several | - | DIDIGFBI_01811 or DIDIGFBI_02462 or DIDIGFBI_02940 or DIDIGFBI_03828 | -
lipoate transport via diffusion (extracellular to periplasm) | (R)-lipoic acid [extracellular space] ⇌ (R)-lipoic acid [periplasm] | several | - | DIDIGFBI_02940 or DIDIGFBI_03828 or DIDIGFBI_02462 or DIDIGFBI_01811 | -
L-valine transport via diffusion (extracellular to periplasm) | L-valine zwitterion [extracellular space] ⇌ L-valine zwitterion [periplasm] | several | - | DIDIGFBI_01811 or DIDIGFBI_02462 or DIDIGFBI_02940 or DIDIGFBI_03828 | -
xanthine transport via diffusion (extracellular to periplasm) | 7H-xanthine [extracellular space] ⇌ 7H-xanthine [periplasm] | several | - | DIDIGFBI_01811 or DIDIGFBI_02462 or DIDIGFBI_02940 or DIDIGFBI_03828 | -
D-xylose transport via diffusion (extracellular to periplasm) | D-xylopyranose [extracellular space] ⇌ D-xylopyranose [periplasm] | several | - | DIDIGFBI_01811 or DIDIGFBI_02462 or DIDIGFBI_02940 or DIDIGFBI_03828 | -
3-phenylpropionate transport via diffusion (extracellular to periplasm) | 3-phenylpropionate [extracellular space] ⇌ 3-phenylpropionate [periplasm] | several | - | DIDIGFBI_01811 or DIDIGFBI_02462 or DIDIGFBI_02940 or DIDIGFBI_03828 | -
4-aminobutyrate transport via diffusion (extracellular to periplasm) | gamma-aminobutyric acid [extracellular space] ⇌ gamma-aminobutyric acid [periplasm] | several | - | DIDIGFBI_01811 or DIDIGFBI_02462 or DIDIGFBI_02940 or DIDIGFBI_03828 | -
Phosphonate transport via diffusion (extracellular to periplasm) | hydrogenphosphite [extracellular space] ⇌ hydrogenphosphite [periplasm] | several | - | DIDIGFBI_01811 or DIDIGFBI_02462 or DIDIGFBI_02940 or DIDIGFBI_03828 | -
beta D-galactose transport via diffusion (extracellular to periplasm) | beta-D-galactose [extracellular space] ⇌ beta-D-galactose [periplasm] | several | - | DIDIGFBI_03828 or DIDIGFBI_01811 or DIDIGFBI_02462 or DIDIGFBI_02940 | -
putrescine transport via diffusion (extracellular to periplasm) | 1,4-butanediammonium [extracellular space] ⇌ 1,4-butanediammonium [periplasm] | several | - | DIDIGFBI_01811 or DIDIGFBI_02462 or DIDIGFBI_02940 or DIDIGFBI_03828 | -
pyruvate transport via diffusion (extracellular to periplasm) | pyruvate [extracellular space] ⇌ pyruvate [periplasm] | several | - | DIDIGFBI_01811 or DIDIGFBI_02462 or DIDIGFBI_02940 or DIDIGFBI_03828 | -
sulfoaceate transport via diffusion (extracellular to periplasm) | sulfonatoacetate [extracellular space] ⇌ sulfonatoacetate [periplasm] | several | - | DIDIGFBI_02940 or DIDIGFBI_03828 or DIDIGFBI_01811 or DIDIGFBI_02462 | -
D-serine transport via diffusion (extracellular to periplasm) | D-serine [extracellular space] ⇌ D-serine [periplasm] | several | - | DIDIGFBI_01811 or DIDIGFBI_02462 or DIDIGFBI_02940 or DIDIGFBI_03828 | -
L-serine transport via diffusion (extracellular to periplasm) | L-serine [extracellular space] ⇌ L-serine [periplasm] | several | - | DIDIGFBI_01811 or DIDIGFBI_02462 or DIDIGFBI_02940 or DIDIGFBI_03828 | -
nitric oxide transport via diffusion (extracellular to periplasm) | nitric oxide [extracellular space] ⇌ nitric oxide [periplasm] | several | - | DIDIGFBI_01811 or DIDIGFBI_02462 or DIDIGFBI_02940 or DIDIGFBI_03828 | -
nitrious oxide transport via diffusion (extracellular to periplasm) | dinitrogen oxide [extracellular space] ⇌ dinitrogen oxide [periplasm] | several | - | DIDIGFBI_01811 or DIDIGFBI_02462 or DIDIGFBI_02940 or DIDIGFBI_03828 | -
phenethylamine transport via diffusion (extracellular to periplasm) | 2-phenylethanaminium [extracellular space] ⇌ 2-phenylethanaminium [periplasm] | several | - | DIDIGFBI_01811 or DIDIGFBI_02462 or DIDIGFBI_02940 or DIDIGFBI_03828 | -
phenethylacetaldehyde transport via diffusion (extracellular to periplasm) | phenylacetaldehyde [extracellular space] ⇌ phenylacetaldehyde [periplasm] | several | - | DIDIGFBI_01811 or DIDIGFBI_02462 or DIDIGFBI_02940 or DIDIGFBI_03828 | -
N-acetyl-D-galactosamine 1-phosphate transport via diffusion (extracellular to periplasm) | N-acetyl-alpha-D-galactosamine 1-phosphate(2-) [extracellular space] ⇌ N-acetyl-alpha-D-galactosamine 1-phosphate(2-) [periplasm] | several | - | DIDIGFBI_01811 or DIDIGFBI_02462 or DIDIGFBI_02940 or DIDIGFBI_03828 | -
N-acetyl-D-galactosamine transport via diffusion (extracellular to periplasm) | N-acetyl-alpha-D-galactosamine [extracellular space] ⇌ N-acetyl-alpha-D-galactosamine [periplasm] | several | - | DIDIGFBI_01811 or DIDIGFBI_02462 or DIDIGFBI_02940 or DIDIGFBI_03828 | -
D-glucuronate 1-phosphate transport via diffusion (extracellular to periplasm) | 1-phosphonato-alpha-D-glucuronate(3-) [extracellular space] ⇌ 1-phosphonato-alpha-D-glucuronate(3-) [periplasm] | several | - | DIDIGFBI_01811 or DIDIGFBI_02462 or DIDIGFBI_02940 or DIDIGFBI_03828 | -
UDP-D-glucuronate transport via diffusion (extracellular to periplasm) | UDP-alpha-D-glucuronate(3-) [extracellular space] ⇌ UDP-alpha-D-glucuronate(3-) [periplasm] | several | - | DIDIGFBI_01811 or DIDIGFBI_02462 or DIDIGFBI_02940 or DIDIGFBI_03828 | -
isethionate transport via diffusion (extracellular to periplasm) | isethionate [extracellular space] ⇌ isethionate [periplasm] | several | - | DIDIGFBI_01811 or DIDIGFBI_02462 or DIDIGFBI_02940 or DIDIGFBI_03828 | -
UDPglucose transport via diffusion (extracellular to periplasm) | UDP-alpha-D-glucose(2-) [extracellular space] ⇌ UDP-alpha-D-glucose(2-) [periplasm] | several | - | DIDIGFBI_01811 or DIDIGFBI_02462 or DIDIGFBI_02940 or DIDIGFBI_03828 | -
UDPgalactose transport via diffusion (extracellular to periplasm) | UDP-alpha-D-galactose(2-) [extracellular space] ⇌ UDP-alpha-D-galactose(2-) [periplasm] | several | - | DIDIGFBI_02462 or DIDIGFBI_02940 or DIDIGFBI_03828 or DIDIGFBI_01811 | -
N-acetyl-D-glucosamine 1-phosphate transport via diffusion (extracellular to periplasm) | N-acetyl-alpha-D-glucosamine 1-phosphate(2-) [extracellular space] ⇌ N-acetyl-alpha-D-glucosamine 1-phosphate(2-) [periplasm] | several | - | DIDIGFBI_01811 or DIDIGFBI_02462 or DIDIGFBI_02940 or DIDIGFBI_03828 | -
UDP-N-acetyl-D-glucosamine transport via diffusion (extracellular to periplasm) | UDP-N-acetyl-alpha-D-glucosamine(2-) [extracellular space] ⇌ UDP-N-acetyl-alpha-D-glucosamine(2-) [periplasm] | several | - | DIDIGFBI_01811 or DIDIGFBI_02462 or DIDIGFBI_02940 or DIDIGFBI_03828 | -
UDP-N-acetyl-D-galactosamine transport via diffusion (extracellular to periplasm) | UDP-N-acetyl-alpha-D-galactosamine(2-) [extracellular space] ⇌ UDP-N-acetyl-alpha-D-galactosamine(2-) [periplasm] | several | - | DIDIGFBI_01811 or DIDIGFBI_02462 or DIDIGFBI_02940 or DIDIGFBI_03828 | -
Cyanide transport via diffusion (extracellular to periplasm) | hydrogen cyanide [extracellular space] ⇌ hydrogen cyanide [periplasm] | several | - | DIDIGFBI_01811 or DIDIGFBI_02462 or DIDIGFBI_02940 or DIDIGFBI_03828 | -
sulfite transport via diffusion (extracellular to periplasm) | sulfite [extracellular space] ⇌ sulfite [periplasm] | several | - | DIDIGFBI_01811 or DIDIGFBI_02462 or DIDIGFBI_02940 or DIDIGFBI_03828 | -
Thiocyanate transport via diffusion (extracellular to periplasm) | thiocyanate [extracellular space] ⇌ thiocyanate [periplasm] | several | - | DIDIGFBI_01811 or DIDIGFBI_02462 or DIDIGFBI_02940 or DIDIGFBI_03828 | -
L-methionine S-oxide diffusion (extracellular) | L-methionine (S)-S-oxide [extracellular space] ⇌ L-methionine (S)-S-oxide [periplasm] | several | - | DIDIGFBI_01811 or DIDIGFBI_02462 or DIDIGFBI_02940 or DIDIGFBI_03828 | -
L-methionine R-oxide diffusion (extracellular) | L-methionine (R)-S-oxide [extracellular space] ⇌ L-methionine (R)-S-oxide [periplasm] | several | - | DIDIGFBI_01811 or DIDIGFBI_02462 or DIDIGFBI_02940 or DIDIGFBI_03828 | -
3UMP transport via diffusion (extracellular to periplasm) | 3'-UMP(2-) [extracellular space] ⇌ 3'-UMP(2-) [periplasm] | several | - | DIDIGFBI_01811 or DIDIGFBI_02462 or DIDIGFBI_02940 or DIDIGFBI_03828 | -
methanesulfonate transport via diffusion (extracellular to periplasm) | methanesulfonate [extracellular space] ⇌ methanesulfonate [periplasm] | several | - | DIDIGFBI_01811 or DIDIGFBI_02462 or DIDIGFBI_02940 or DIDIGFBI_03828 | -
3GMP transport via diffusion (extracellular to periplasm) | guanosine 3'-monophosphate(2-) [extracellular space] ⇌ guanosine 3'-monophosphate(2-) [periplasm] | several | - | DIDIGFBI_01811 or DIDIGFBI_02462 or DIDIGFBI_02940 or DIDIGFBI_03828 | -
sulfate transport via diffusion (extracellular to periplasm) | sulfate [extracellular space] ⇌ sulfate [periplasm] | several | - | DIDIGFBI_01811 or DIDIGFBI_02462 or DIDIGFBI_02940 or DIDIGFBI_03828 | -
dopamine transport via diffusion (extracellular to periplasm) | dopaminium(1+) [extracellular space] ⇌ dopaminium(1+) [periplasm] | several | - | DIDIGFBI_01811 or DIDIGFBI_02462 or DIDIGFBI_02940 or DIDIGFBI_03828 | -
4-hydroxyphenylacetaldehyde transport via diffusion (extracellular to periplasm) | (4-hydroxyphenyl)acetaldehyde [extracellular space] ⇌ (4-hydroxyphenyl)acetaldehyde [periplasm] | several | - | DIDIGFBI_01811 or DIDIGFBI_02462 or DIDIGFBI_02940 or DIDIGFBI_03828 | -
spermidine transport via diffusion (extracellular to periplasm) | spermidine(3+) [extracellular space] ⇌ spermidine(3+) [periplasm] | several | - | DIDIGFBI_03828 or DIDIGFBI_01811 or DIDIGFBI_02462 or DIDIGFBI_02940 | -
ethanolamine transport via diffusion (extracellular) | ethanolaminium(1+) [extracellular space] ⇌ ethanolaminium(1+) [periplasm] | several | - | DIDIGFBI_01811 or DIDIGFBI_02462 or DIDIGFBI_02940 or DIDIGFBI_03828 | -
glycerophosphserine transport via diffusion (extracellular to periplasm) | sn-glycero-3-phosphoserine(1-) [extracellular space] ⇌ sn-glycero-3-phosphoserine(1-) [periplasm] | several | - | DIDIGFBI_01811 or DIDIGFBI_02462 or DIDIGFBI_02940 or DIDIGFBI_03828 | -
succinate transport via diffusion (extracellular to periplasm) | succinate(2-) [extracellular space] ⇌ succinate(2-) [periplasm] | several | - | DIDIGFBI_01811 or DIDIGFBI_02462 or DIDIGFBI_02940 or DIDIGFBI_03828 | -
sucrose transport transport via diffusion (extracellular to periplasm) | sucrose [extracellular space] ⇌ sucrose [periplasm] | several | - | DIDIGFBI_01811 or DIDIGFBI_02462 or DIDIGFBI_02940 or DIDIGFBI_03828 | -
Glycerol-2-phosphate transport via diffusion (extracellular to periplasm) | glycerol 2-phosphate(2-) [extracellular space] ⇌ glycerol 2-phosphate(2-) [periplasm] | several | - | DIDIGFBI_01811 or DIDIGFBI_02462 or DIDIGFBI_02940 or DIDIGFBI_03828 | -
phospho-L-serine transport via diffusion (extracellular to periplasm) | O-phosphonato-L-serine(2-) [extracellular space] ⇌ O-phosphonato-L-serine(2-) [periplasm] | several | - | DIDIGFBI_01811 or DIDIGFBI_02462 or DIDIGFBI_02940 or DIDIGFBI_03828 | -
Tartrate transport via diffusion (extracellular to periplasm) | L-tartrate(2-) [extracellular space] ⇌ L-tartrate(2-) [periplasm] | several | - | DIDIGFBI_01811 or DIDIGFBI_02462 or DIDIGFBI_02940 or DIDIGFBI_03828 | -
Ribose 5-phosphate transport via diffusion (extracellular to periplasm) | D-ribofuranose 5-phosphate(2-) [extracellular space] ⇌ D-ribofuranose 5-phosphate(2-) [periplasm] | several | - | DIDIGFBI_01811 or DIDIGFBI_02462 or DIDIGFBI_02940 or DIDIGFBI_03828 | -
phospho-L-threonine transport via diffusion (extracellular to periplasm) | O-phosphonato-L-threonine(2-) [extracellular space] ⇌ O-phosphonato-L-threonine(2-) [periplasm] | several | - | DIDIGFBI_01811 or DIDIGFBI_02462 or DIDIGFBI_02940 or DIDIGFBI_03828 | -
phopho-L-tyrosine transport via diffusion (extracellular to periplasm) | O(4)-phosphonatotyrosine(2-) [extracellular space] ⇌ O(4)-phosphonatotyrosine(2-) [periplasm] | several | - | DIDIGFBI_01811 or DIDIGFBI_02462 or DIDIGFBI_02940 or DIDIGFBI_03828 | -
taurine transport via diffusion (extracellular to periplasm) | taurine [extracellular space] ⇌ taurine [periplasm] | several | - | DIDIGFBI_01811 or DIDIGFBI_02462 or DIDIGFBI_02940 or DIDIGFBI_03828 | -
L-threonine transport via diffusion (extracellular to periplasm) | L-threonine zwitterion [extracellular space] ⇌ L-threonine zwitterion [periplasm] | several | - | DIDIGFBI_01811 or DIDIGFBI_02462 or DIDIGFBI_02940 or DIDIGFBI_03828 | -
thymidine transport via diffusion (extracellular to periplasm) | thymidine [extracellular space] ⇌ thymidine [periplasm] | several | - | DIDIGFBI_01811 or DIDIGFBI_02462 or DIDIGFBI_02940 or DIDIGFBI_03828 | -
citrate transport via diffusion (extracellular to periplasm) | citrate(3-) [extracellular space] ⇌ citrate(3-) [periplasm] | several | - | DIDIGFBI_01811 or DIDIGFBI_02462 or DIDIGFBI_02940 or DIDIGFBI_03828 | -